Nicotinate and nicotinamide metabolism in an organism or community that the file does not name (part 5 of 7)
Subsystem of cochliobolus_maize_leaf_community (niazchebuet/mazie_CH), a genome-scale metabolic model of an organism or community that the file does not name. It holds 61 reactions and 123 genes.
The model file names no subsystems; reactions are grouped by the subsystem or pathway that their identifiers have in BiGG, VMH, KEGG or MetaCyc, so a group may be only a fragment of its pathway.

40. NADP+ 2'-phosphohydrolase (R00118[d])
   H2O + NADP => Orthophosphate + NAD  (d)
   Genes: GRMZM2G173724 or GRMZM2G386998 or GRMZM2G173724 or GRMZM2G138698 or GRMZM2G173724 or GRMZM5G829476 or GRMZM2G173724 or GRMZM5G868679 or GRMZM2G173724 or GRMZM2G335126 or GRMZM2G173724 or GRMZM2G157027 or GRMZM2G173724 or GRMZM2G134054 or GRMZM2G173724 or GRMZM2G136453 or GRMZM2G173724 or GRMZM2G315848 or GRMZM2G173724 or GRMZM2G073860 or GRMZM2G173724 or GRMZM2G341379 or GRMZM2G173724 or GRMZM2G003059 or GRMZM2G173724 or GRMZM5G831009 or GRMZM2G173724 or GRMZM5G839794 or GRMZM2G173724 or AC211394.4_FGP004 or GRMZM2G173724 or GRMZM2G110063 or GRMZM2G173724 or GRMZM2G141277 or GRMZM2G173724 or GRMZM2G050201 or GRMZM2G173724 or AC196779.3_FGP003 or GRMZM2G173724 or GRMZM2G103526 or GRMZM2G173724 or GRMZM2G371793 or GRMZM2G173724 or GRMZM2G001508 or GRMZM2G173724 or GRMZM2G077466 or GRMZM2G173724 or GRMZM2G404769 or GRMZM2G173724 or GRMZM2G014193 or GRMZM2G173724 or GRMZM2G141584 or GRMZM2G173724 or GRMZM2G109071 or GRMZM2G173724 or GRMZM2G111425 or GRMZM2G173724 or GRMZM5G839422 or GRMZM2G173724 or GRMZM2G097533 or GRMZM2G173724 or GRMZM2G057140 or GRMZM2G173724 or GRMZM2G093101 or GRMZM2G173724 or AC202435.3_FGP003 or GRMZM2G173724 or GRMZM2G152447 or GRMZM2G173724 or GRMZM2G152477 or GRMZM2G173724 or GRMZM2G017223 or GRMZM2G173724 or GRMZM2G454018 or GRMZM2G173724 or GRMZM2G174549 or GRMZM2G173724 or GRMZM2G022997 or GRMZM2G173724 or GRMZM2G351232 or GRMZM2G173724 or GRMZM2G151967 or GRMZM2G386998 or GRMZM2G138698 or GRMZM2G386998 or GRMZM5G829476 or GRMZM2G386998 or GRMZM5G868679 or GRMZM2G386998 or GRMZM2G335126 or GRMZM2G386998 or GRMZM2G157027 or GRMZM2G386998 or GRMZM2G134054 or GRMZM2G386998 or GRMZM2G136453 or GRMZM2G386998 or GRMZM2G315848 or GRMZM2G386998 or GRMZM2G073860 or GRMZM2G386998 or GRMZM2G341379 or GRMZM2G386998 or GRMZM2G003059 or GRMZM2G386998 or GRMZM5G831009 or GRMZM2G386998 or GRMZM5G839794 or GRMZM2G386998 or AC211394.4_FGP004 or GRMZM2G386998 or GRMZM2G110063 or GRMZM2G386998 or GRMZM2G141277 or GRMZM2G386998 or GRMZM2G050201 or GRMZM2G386998 or AC196779.3_FGP003 or GRMZM2G386998 or GRMZM2G103526 or GRMZM2G386998 or GRMZM2G371793 or GRMZM2G386998 or GRMZM2G001508 or GRMZM2G386998 or GRMZM2G077466 or GRMZM2G386998 or GRMZM2G404769 or GRMZM2G386998 or GRMZM2G014193 or GRMZM2G386998 or GRMZM2G141584 or GRMZM2G386998 or GRMZM2G109071 or GRMZM2G386998 or GRMZM2G111425 or GRMZM2G386998 or GRMZM5G839422 or GRMZM2G386998 or GRMZM2G097533 or GRMZM2G386998 or GRMZM2G057140 or GRMZM2G386998 or GRMZM2G093101 or GRMZM2G386998 or AC202435.3_FGP003 or GRMZM2G386998 or GRMZM2G152447 or GRMZM2G386998 or GRMZM2G152477 or GRMZM2G386998 or GRMZM2G017223 or GRMZM2G386998 or GRMZM2G454018 or GRMZM2G386998 or GRMZM2G174549 or GRMZM2G386998 or GRMZM2G022997 or GRMZM2G386998 or GRMZM2G351232 or GRMZM2G386998 or GRMZM2G151967 or GRMZM2G138698 or GRMZM5G829476 or GRMZM2G138698 or GRMZM5G868679 or GRMZM2G138698 or GRMZM2G335126 or GRMZM2G138698 or GRMZM2G157027 or GRMZM2G138698 or GRMZM2G134054 or GRMZM2G138698 or GRMZM2G136453 or GRMZM2G138698 or GRMZM2G315848 or GRMZM2G138698 or GRMZM2G073860 or GRMZM2G138698 or GRMZM2G341379 or GRMZM2G138698 or GRMZM2G003059 or GRMZM2G138698 or GRMZM5G831009 or GRMZM2G138698 or GRMZM5G839794 or GRMZM2G138698 or AC211394.4_FGP004 or GRMZM2G138698 or GRMZM2G110063 or GRMZM2G138698 or GRMZM2G141277 or GRMZM2G138698 or GRMZM2G050201 or GRMZM2G138698 or AC196779.3_FGP003 or GRMZM2G138698 or GRMZM2G103526 or GRMZM2G138698 or GRMZM2G371793 or GRMZM2G138698 or GRMZM2G001508 or GRMZM2G138698 or GRMZM2G077466 or GRMZM2G138698 or GRMZM2G404769 or GRMZM2G138698 or GRMZM2G014193 or GRMZM2G138698 or GRMZM2G141584 or GRMZM2G138698 or GRMZM2G109071 or GRMZM2G138698 or GRMZM2G111425 or GRMZM2G138698 or GRMZM5G839422 or GRMZM2G138698 or GRMZM2G097533 or GRMZM2G138698 or GRMZM2G057140 or GRMZM2G138698 or GRMZM2G093101 or GRMZM2G138698 or AC202435.3_FGP003 or GRMZM2G138698 or GRMZM2G152447 or GRMZM2G138698 or GRMZM2G152477 or GRMZM2G138698 or GRMZM2G017223 or GRMZM2G138698 or GRMZM2G454018 or GRMZM2G138698 or GRMZM2G174549 or GRMZM2G138698 or GRMZM2G022997 or GRMZM2G138698 or GRMZM2G351232 or GRMZM2G138698 or GRMZM2G151967 or GRMZM5G829476 or GRMZM5G868679 or GRMZM5G829476 or GRMZM2G335126 or GRMZM5G829476 or GRMZM2G157027 or GRMZM5G829476 or GRMZM2G134054 or GRMZM5G829476 or GRMZM2G136453 or GRMZM5G829476 or GRMZM2G315848 or GRMZM5G829476 or GRMZM2G073860 or GRMZM5G829476 or GRMZM2G341379 or GRMZM5G829476 or GRMZM2G003059 or GRMZM5G829476 or GRMZM5G831009 or GRMZM5G829476 or GRMZM5G839794 or GRMZM5G829476 or AC211394.4_FGP004 or GRMZM5G829476 or GRMZM2G110063 or GRMZM5G829476 or GRMZM2G141277 or GRMZM5G829476 or GRMZM2G050201 or GRMZM5G829476 or AC196779.3_FGP003 or GRMZM5G829476 or GRMZM2G103526 or GRMZM5G829476 or GRMZM2G371793 or GRMZM5G829476 or GRMZM2G001508 or GRMZM5G829476 or GRMZM2G077466 or GRMZM5G829476 or GRMZM2G404769 or GRMZM5G829476 or GRMZM2G014193 or GRMZM5G829476 or GRMZM2G141584 or GRMZM5G829476 or GRMZM2G109071 or GRMZM5G829476 or GRMZM2G111425 or GRMZM5G829476 or GRMZM5G839422 or GRMZM5G829476 or GRMZM2G097533 or GRMZM5G829476 or GRMZM2G057140 or GRMZM5G829476 or GRMZM2G093101 or GRMZM5G829476 or AC202435.3_FGP003 or GRMZM5G829476 or GRMZM2G152447 or GRMZM5G829476 or GRMZM2G152477 or GRMZM5G829476 or GRMZM2G017223 or GRMZM5G829476 or GRMZM2G454018 or GRMZM5G829476 or GRMZM2G174549 or GRMZM5G829476 or GRMZM2G022997 or GRMZM5G829476 or GRMZM2G351232 or GRMZM5G829476 or GRMZM2G151967 or GRMZM5G868679 or GRMZM2G335126 or GRMZM5G868679 or GRMZM2G157027 or GRMZM5G868679 or GRMZM2G134054 or GRMZM5G868679 or GRMZM2G136453 or GRMZM5G868679 or GRMZM2G315848 or GRMZM5G868679 or GRMZM2G073860 or GRMZM5G868679 or GRMZM2G341379 or GRMZM5G868679 or GRMZM2G003059 or GRMZM5G868679 or GRMZM5G831009 or GRMZM5G868679 or GRMZM5G839794 or GRMZM5G868679 or AC211394.4_FGP004 or GRMZM5G868679 or GRMZM2G110063 or GRMZM5G868679 or GRMZM2G141277 or GRMZM5G868679 or GRMZM2G050201 or GRMZM5G868679 or AC196779.3_FGP003 or GRMZM5G868679 or GRMZM2G103526 or GRMZM5G868679 or GRMZM2G371793 or GRMZM5G868679 or GRMZM2G001508 or GRMZM5G868679 or GRMZM2G077466 or GRMZM5G868679 or GRMZM2G404769 or GRMZM5G868679 or GRMZM2G014193 or GRMZM5G868679 or GRMZM2G141584 or GRMZM5G868679 or GRMZM2G109071 or GRMZM5G868679 or GRMZM2G111425 or GRMZM5G868679 or GRMZM5G839422 or GRMZM5G868679 or GRMZM2G097533 or GRMZM5G868679 or GRMZM2G057140 or GRMZM5G868679 or GRMZM2G093101 or GRMZM5G868679 or AC202435.3_FGP003 or GRMZM5G868679 or GRMZM2G152447 or GRMZM5G868679 or GRMZM2G152477 or GRMZM5G868679 or GRMZM2G017223 or GRMZM5G868679 or GRMZM2G454018 or GRMZM5G868679 or GRMZM2G174549 or GRMZM5G868679 or GRMZM2G022997 or GRMZM5G868679 or GRMZM2G351232 or GRMZM5G868679 or GRMZM2G151967 or GRMZM2G335126 or GRMZM2G157027 or GRMZM2G335126 or GRMZM2G134054 or GRMZM2G335126 or GRMZM2G136453 or GRMZM2G335126 or GRMZM2G315848 or GRMZM2G335126 or GRMZM2G073860 or GRMZM2G335126 or GRMZM2G341379 or GRMZM2G335126 or GRMZM2G003059 or GRMZM2G335126 or GRMZM5G831009 or GRMZM2G335126 or GRMZM5G839794 or GRMZM2G335126 or AC211394.4_FGP004 or GRMZM2G335126 or GRMZM2G110063 or GRMZM2G335126 or GRMZM2G141277 or GRMZM2G335126 or GRMZM2G050201 or GRMZM2G335126 or AC196779.3_FGP003 or GRMZM2G335126 or GRMZM2G103526 or GRMZM2G335126 or GRMZM2G371793 or GRMZM2G335126 or GRMZM2G001508 or GRMZM2G335126 or GRMZM2G077466 or GRMZM2G335126 or GRMZM2G404769 or GRMZM2G335126 or GRMZM2G014193 or GRMZM2G335126 or GRMZM2G141584 or GRMZM2G335126 or GRMZM2G109071 or GRMZM2G335126 or GRMZM2G111425 or GRMZM2G335126 or GRMZM5G839422 or GRMZM2G335126 or GRMZM2G097533 or GRMZM2G335126 or GRMZM2G057140 or GRMZM2G335126 or GRMZM2G093101 or GRMZM2G335126 or AC202435.3_FGP003 or GRMZM2G335126 or GRMZM2G152447 or GRMZM2G335126 or GRMZM2G152477 or GRMZM2G335126 or GRMZM2G017223 or GRMZM2G335126 or GRMZM2G454018 or GRMZM2G335126 or GRMZM2G174549 or GRMZM2G335126 or GRMZM2G022997 or GRMZM2G335126 or GRMZM2G351232 or GRMZM2G335126 or GRMZM2G151967 or GRMZM2G157027 or GRMZM2G134054 or GRMZM2G157027 or GRMZM2G136453 or GRMZM2G157027 or GRMZM2G315848 or GRMZM2G157027 or GRMZM2G073860 or GRMZM2G157027 or GRMZM2G341379 or GRMZM2G157027 or GRMZM2G003059 or GRMZM2G157027 or GRMZM5G831009 or GRMZM2G157027 or GRMZM5G839794 or GRMZM2G157027 or AC211394.4_FGP004 or GRMZM2G157027 or GRMZM2G110063 or GRMZM2G157027 or GRMZM2G141277 or GRMZM2G157027 or GRMZM2G050201 or GRMZM2G157027 or AC196779.3_FGP003 or GRMZM2G157027 or GRMZM2G103526 or GRMZM2G157027 or GRMZM2G371793 or GRMZM2G157027 or GRMZM2G001508 or GRMZM2G157027 or GRMZM2G077466 or GRMZM2G157027 or GRMZM2G404769 or GRMZM2G157027 or GRMZM2G014193 or GRMZM2G157027 or GRMZM2G141584 or GRMZM2G157027 or GRMZM2G109071 or GRMZM2G157027 or GRMZM2G111425 or GRMZM2G157027 or GRMZM5G839422 or GRMZM2G157027 or GRMZM2G097533 or GRMZM2G157027 or GRMZM2G057140 or GRMZM2G157027 or GRMZM2G093101 or GRMZM2G157027 or AC202435.3_FGP003 or GRMZM2G157027 or GRMZM2G152447 or GRMZM2G157027 or GRMZM2G152477 or GRMZM2G157027 or GRMZM2G017223 or GRMZM2G157027 or GRMZM2G454018 or GRMZM2G157027 or GRMZM2G174549 or GRMZM2G157027 or GRMZM2G022997 or GRMZM2G157027 or GRMZM2G351232 or GRMZM2G157027 or GRMZM2G151967 or GRMZM2G134054 or GRMZM2G136453 or GRMZM2G134054 or GRMZM2G315848 or GRMZM2G134054 or GRMZM2G073860 or GRMZM2G134054 or GRMZM2G341379 or GRMZM2G134054 or GRMZM2G003059 or GRMZM2G134054 or GRMZM5G831009 or GRMZM2G134054 or GRMZM5G839794 or GRMZM2G134054 or AC211394.4_FGP004 or GRMZM2G134054 or GRMZM2G110063 or GRMZM2G134054 or GRMZM2G141277 or GRMZM2G134054 or GRMZM2G050201 or GRMZM2G134054 or AC196779.3_FGP003 or GRMZM2G134054 or GRMZM2G103526 or GRMZM2G134054 or GRMZM2G371793 or GRMZM2G134054 or GRMZM2G001508 or GRMZM2G134054 or GRMZM2G077466 or GRMZM2G134054 or GRMZM2G404769 or GRMZM2G134054 or GRMZM2G014193 or GRMZM2G134054 or GRMZM2G141584 or GRMZM2G134054 or GRMZM2G109071 or GRMZM2G134054 or GRMZM2G111425 or GRMZM2G134054 or GRMZM5G839422 or GRMZM2G134054 or GRMZM2G097533 or GRMZM2G134054 or GRMZM2G057140 or GRMZM2G134054 or GRMZM2G093101 or GRMZM2G134054 or AC202435.3_FGP003 or GRMZM2G134054 or GRMZM2G152447 or GRMZM2G134054 or GRMZM2G152477 or GRMZM2G134054 or GRMZM2G017223 or GRMZM2G134054 or GRMZM2G454018 or GRMZM2G134054 or GRMZM2G174549 or GRMZM2G134054 or GRMZM2G022997 or GRMZM2G134054 or GRMZM2G351232 or GRMZM2G134054 or GRMZM2G151967 or GRMZM2G136453 or GRMZM2G315848 or GRMZM2G136453 or GRMZM2G073860 or GRMZM2G136453 or GRMZM2G341379 or GRMZM2G136453 or GRMZM2G003059 or GRMZM2G136453 or GRMZM5G831009 or GRMZM2G136453 or GRMZM5G839794 or GRMZM2G136453 or AC211394.4_FGP004 or GRMZM2G136453 or GRMZM2G110063 or GRMZM2G136453 or GRMZM2G141277 or GRMZM2G136453 or GRMZM2G050201 or GRMZM2G136453 or AC196779.3_FGP003 or GRMZM2G136453 or GRMZM2G103526 or GRMZM2G136453 or GRMZM2G371793 or GRMZM2G136453 or GRMZM2G001508 or GRMZM2G136453 or GRMZM2G077466 or GRMZM2G136453 or GRMZM2G404769 or GRMZM2G136453 or GRMZM2G014193 or GRMZM2G136453 or GRMZM2G141584 or GRMZM2G136453 or GRMZM2G109071 or GRMZM2G136453 or GRMZM2G111425 or GRMZM2G136453 or GRMZM5G839422 or GRMZM2G136453 or GRMZM2G097533 or GRMZM2G136453 or GRMZM2G057140 or GRMZM2G136453 or GRMZM2G093101 or GRMZM2G136453 or AC202435.3_FGP003 or GRMZM2G136453 or GRMZM2G152447 or GRMZM2G136453 or GRMZM2G152477 or GRMZM2G136453 or GRMZM2G017223 or GRMZM2G136453 or GRMZM2G454018 or GRMZM2G136453 or GRMZM2G174549 or GRMZM2G136453 or GRMZM2G022997 or GRMZM2G136453 or GRMZM2G351232 or GRMZM2G136453 or GRMZM2G151967 or GRMZM2G315848 or GRMZM2G073860 or GRMZM2G315848 or GRMZM2G341379 or GRMZM2G315848 or GRMZM2G003059 or GRMZM2G315848 or GRMZM5G831009 or GRMZM2G315848 or GRMZM5G839794 or GRMZM2G315848 or AC211394.4_FGP004 or GRMZM2G315848 or GRMZM2G110063 or GRMZM2G315848 or GRMZM2G141277 or GRMZM2G315848 or GRMZM2G050201 or GRMZM2G315848 or AC196779.3_FGP003 or GRMZM2G315848 or GRMZM2G103526 or GRMZM2G315848 or GRMZM2G371793 or GRMZM2G315848 or GRMZM2G001508 or GRMZM2G315848 or GRMZM2G077466 or GRMZM2G315848 or GRMZM2G404769 or GRMZM2G315848 or GRMZM2G014193 or GRMZM2G315848 or GRMZM2G141584 or GRMZM2G315848 or GRMZM2G109071 or GRMZM2G315848 or GRMZM2G111425 or GRMZM2G315848 or GRMZM5G839422 or GRMZM2G315848 or GRMZM2G097533 or GRMZM2G315848 or GRMZM2G057140 or GRMZM2G315848 or GRMZM2G093101 or GRMZM2G315848 or AC202435.3_FGP003 or GRMZM2G315848 or GRMZM2G152447 or GRMZM2G315848 or GRMZM2G152477 or GRMZM2G315848 or GRMZM2G017223 or GRMZM2G315848 or GRMZM2G454018 or GRMZM2G315848 or GRMZM2G174549 or GRMZM2G315848 or GRMZM2G022997 or GRMZM2G315848 or GRMZM2G351232 or GRMZM2G315848 or GRMZM2G151967 or GRMZM2G073860 or GRMZM2G341379 or GRMZM2G073860 or GRMZM2G003059 or GRMZM2G073860 or GRMZM5G831009 or GRMZM2G073860 or GRMZM5G839794 or GRMZM2G073860 or AC211394.4_FGP004 or GRMZM2G073860 or GRMZM2G110063 or GRMZM2G073860 or GRMZM2G141277 or GRMZM2G073860 or GRMZM2G050201 or GRMZM2G073860 or AC196779.3_FGP003 or GRMZM2G073860 or GRMZM2G103526 or GRMZM2G073860 or GRMZM2G371793 or GRMZM2G073860 or GRMZM2G001508 or GRMZM2G073860 or GRMZM2G077466 or GRMZM2G073860 or GRMZM2G404769 or GRMZM2G073860 or GRMZM2G014193 or GRMZM2G073860 or GRMZM2G141584 or GRMZM2G073860 or GRMZM2G109071 or GRMZM2G073860 or GRMZM2G111425 or GRMZM2G073860 or GRMZM5G839422 or GRMZM2G073860 or GRMZM2G097533 or GRMZM2G073860 or GRMZM2G057140 or GRMZM2G073860 or GRMZM2G093101 or GRMZM2G073860 or AC202435.3_FGP003 or GRMZM2G073860 or GRMZM2G152447 or GRMZM2G073860 or GRMZM2G152477 or GRMZM2G073860 or GRMZM2G017223 or GRMZM2G073860 or GRMZM2G454018 or GRMZM2G073860 or GRMZM2G174549 or GRMZM2G073860 or GRMZM2G022997 or GRMZM2G073860 or GRMZM2G351232 or GRMZM2G073860 or GRMZM2G151967 or GRMZM2G341379 or GRMZM2G003059 or GRMZM2G341379 or GRMZM5G831009 or GRMZM2G341379 or GRMZM5G839794 or GRMZM2G341379 or AC211394.4_FGP004 or GRMZM2G341379 or GRMZM2G110063 or GRMZM2G341379 or GRMZM2G141277 or GRMZM2G341379 or GRMZM2G050201 or GRMZM2G341379 or AC196779.3_FGP003 or GRMZM2G341379 or GRMZM2G103526 or GRMZM2G341379 or GRMZM2G371793 or GRMZM2G341379 or GRMZM2G001508 or GRMZM2G341379 or GRMZM2G077466 or GRMZM2G341379 or GRMZM2G404769 or GRMZM2G341379 or GRMZM2G014193 or GRMZM2G341379 or GRMZM2G141584 or GRMZM2G341379 or GRMZM2G109071 or GRMZM2G341379 or GRMZM2G111425 or GRMZM2G341379 or GRMZM5G839422 or GRMZM2G341379 or GRMZM2G097533 or GRMZM2G341379 or GRMZM2G057140 or GRMZM2G341379 or GRMZM2G093101 or GRMZM2G341379 or AC202435.3_FGP003 or GRMZM2G341379 or GRMZM2G152447 or GRMZM2G341379 or GRMZM2G152477 or GRMZM2G341379 or GRMZM2G017223 or GRMZM2G341379 or GRMZM2G454018 or GRMZM2G341379 or GRMZM2G174549 or GRMZM2G341379 or GRMZM2G022997 or GRMZM2G341379 or GRMZM2G351232 or GRMZM2G341379 or GRMZM2G151967 or GRMZM2G003059 or GRMZM5G831009 or GRMZM2G003059 or GRMZM5G839794 or GRMZM2G003059 or AC211394.4_FGP004 or GRMZM2G003059 or GRMZM2G110063 or GRMZM2G003059 or GRMZM2G141277 or GRMZM2G003059 or GRMZM2G050201 or GRMZM2G003059 or AC196779.3_FGP003 or GRMZM2G003059 or GRMZM2G103526 or GRMZM2G003059 or GRMZM2G371793 or GRMZM2G003059 or GRMZM2G001508 or GRMZM2G003059 or GRMZM2G077466 or GRMZM2G003059 or GRMZM2G404769 or GRMZM2G003059 or GRMZM2G014193 or GRMZM2G003059 or GRMZM2G141584 or GRMZM2G003059 or GRMZM2G109071 or GRMZM2G003059 or GRMZM2G111425 or GRMZM2G003059 or GRMZM5G839422 or GRMZM2G003059 or GRMZM2G097533 or GRMZM2G003059 or GRMZM2G057140 or GRMZM2G003059 or GRMZM2G093101 or GRMZM2G003059 or AC202435.3_FGP003 or GRMZM2G003059 or GRMZM2G152447 or GRMZM2G003059 or GRMZM2G152477 or GRMZM2G003059 or GRMZM2G017223 or GRMZM2G003059 or GRMZM2G454018 or GRMZM2G003059 or GRMZM2G174549 or GRMZM2G003059 or GRMZM2G022997 or GRMZM2G003059 or GRMZM2G351232 or GRMZM2G003059 or GRMZM2G151967 or GRMZM5G831009 or GRMZM5G839794 or GRMZM5G831009 or AC211394.4_FGP004 or GRMZM5G831009 or GRMZM2G110063 or GRMZM5G831009 or GRMZM2G141277 or GRMZM5G831009 or GRMZM2G050201 or GRMZM5G831009 or AC196779.3_FGP003 or GRMZM5G831009 or GRMZM2G103526 or GRMZM5G831009 or GRMZM2G371793 or GRMZM5G831009 or GRMZM2G001508 or GRMZM5G831009 or GRMZM2G077466 or GRMZM5G831009 or GRMZM2G404769 or GRMZM5G831009 or GRMZM2G014193 or GRMZM5G831009 or GRMZM2G141584 or GRMZM5G831009 or GRMZM2G109071 or GRMZM5G831009 or GRMZM2G111425 or GRMZM5G831009 or GRMZM5G839422 or GRMZM5G831009 or GRMZM2G097533 or GRMZM5G831009 or GRMZM2G057140 or GRMZM5G831009 or GRMZM2G093101 or GRMZM5G831009 or AC202435.3_FGP003 or GRMZM5G831009 or GRMZM2G152447 or GRMZM5G831009 or GRMZM2G152477 or GRMZM5G831009 or GRMZM2G017223 or GRMZM5G831009 or GRMZM2G454018 or GRMZM5G831009 or GRMZM2G174549 or GRMZM5G831009 or GRMZM2G022997 or GRMZM5G831009 or GRMZM2G351232 or GRMZM5G831009 or GRMZM2G151967 or GRMZM5G839794 or AC211394.4_FGP004 or GRMZM5G839794 or GRMZM2G110063 or GRMZM5G839794 or GRMZM2G141277 or GRMZM5G839794 or GRMZM2G050201 or GRMZM5G839794 or AC196779.3_FGP003 or GRMZM5G839794 or GRMZM2G103526 or GRMZM5G839794 or GRMZM2G371793 or GRMZM5G839794 or GRMZM2G001508 or GRMZM5G839794 or GRMZM2G077466 or GRMZM5G839794 or GRMZM2G404769 or GRMZM5G839794 or GRMZM2G014193 or GRMZM5G839794 or GRMZM2G141584 or GRMZM5G839794 or GRMZM2G109071 or GRMZM5G839794 or GRMZM2G111425 or GRMZM5G839794 or GRMZM5G839422 or GRMZM5G839794 or GRMZM2G097533 or GRMZM5G839794 or GRMZM2G057140 or GRMZM5G839794 or GRMZM2G093101 or GRMZM5G839794 or AC202435.3_FGP003 or GRMZM5G839794 or GRMZM2G152447 or GRMZM5G839794 or GRMZM2G152477 or GRMZM5G839794 or GRMZM2G017223 or GRMZM5G839794 or GRMZM2G454018 or GRMZM5G839794 or GRMZM2G174549 or GRMZM5G839794 or GRMZM2G022997 or GRMZM5G839794 or GRMZM2G351232 or GRMZM5G839794 or GRMZM2G151967 or AC211394.4_FGP004 or GRMZM2G110063 or AC211394.4_FGP004 or GRMZM2G141277 or AC211394.4_FGP004 or GRMZM2G050201 or AC211394.4_FGP004 or AC196779.3_FGP003 or AC211394.4_FGP004 or GRMZM2G103526 or AC211394.4_FGP004 or GRMZM2G371793 or AC211394.4_FGP004 or GRMZM2G001508 or AC211394.4_FGP004 or GRMZM2G077466 or AC211394.4_FGP004 or GRMZM2G404769 or AC211394.4_FGP004 or GRMZM2G014193 or AC211394.4_FGP004 or GRMZM2G141584 or AC211394.4_FGP004 or GRMZM2G109071 or AC211394.4_FGP004 or GRMZM2G111425 or AC211394.4_FGP004 or GRMZM5G839422 or AC211394.4_FGP004 or GRMZM2G097533 or AC211394.4_FGP004 or GRMZM2G057140 or AC211394.4_FGP004 or GRMZM2G093101 or AC211394.4_FGP004 or AC202435.3_FGP003 or AC211394.4_FGP004 or GRMZM2G152447 or AC211394.4_FGP004 or GRMZM2G152477 or AC211394.4_FGP004 or GRMZM2G017223 or AC211394.4_FGP004 or GRMZM2G454018 or AC211394.4_FGP004 or GRMZM2G174549 or AC211394.4_FGP004 or GRMZM2G022997 or AC211394.4_FGP004 or GRMZM2G351232 or AC211394.4_FGP004 or GRMZM2G151967 or GRMZM2G110063 or GRMZM2G141277 or GRMZM2G110063 or GRMZM2G050201 or GRMZM2G110063 or AC196779.3_FGP003 or GRMZM2G110063 or GRMZM2G103526 or GRMZM2G110063 or GRMZM2G371793 or GRMZM2G110063 or GRMZM2G001508 or GRMZM2G110063 or GRMZM2G077466 or GRMZM2G110063 or GRMZM2G404769 or GRMZM2G110063 or GRMZM2G014193 or GRMZM2G110063 or GRMZM2G141584 or GRMZM2G110063 or GRMZM2G109071 or GRMZM2G110063 or GRMZM2G111425 or GRMZM2G110063 or GRMZM5G839422 or GRMZM2G110063 or GRMZM2G097533 or GRMZM2G110063 or GRMZM2G057140 or GRMZM2G110063 or GRMZM2G093101 or GRMZM2G110063 or AC202435.3_FGP003 or GRMZM2G110063 or GRMZM2G152447 or GRMZM2G110063 or GRMZM2G152477 or GRMZM2G110063 or GRMZM2G017223 or GRMZM2G110063 or GRMZM2G454018 or GRMZM2G110063 or GRMZM2G174549 or GRMZM2G110063 or GRMZM2G022997 or GRMZM2G110063 or GRMZM2G351232 or GRMZM2G110063 or GRMZM2G151967 or GRMZM2G141277 or GRMZM2G050201 or GRMZM2G141277 or AC196779.3_FGP003 or GRMZM2G141277 or GRMZM2G103526 or GRMZM2G141277 or GRMZM2G371793 or GRMZM2G141277 or GRMZM2G001508 or GRMZM2G141277 or GRMZM2G077466 or GRMZM2G141277 or GRMZM2G404769 or GRMZM2G141277 or GRMZM2G014193 or GRMZM2G141277 or GRMZM2G141584 or GRMZM2G141277 or GRMZM2G109071 or GRMZM2G141277 or GRMZM2G111425 or GRMZM2G141277 or GRMZM5G839422 or GRMZM2G141277 or GRMZM2G097533 or GRMZM2G141277 or GRMZM2G057140 or GRMZM2G141277 or GRMZM2G093101 or GRMZM2G141277 or AC202435.3_FGP003 or GRMZM2G141277 or GRMZM2G152447 or GRMZM2G141277 or GRMZM2G152477 or GRMZM2G141277 or GRMZM2G017223 or GRMZM2G141277 or GRMZM2G454018 or GRMZM2G141277 or GRMZM2G174549 or GRMZM2G141277 or GRMZM2G022997 or GRMZM2G141277 or GRMZM2G351232 or GRMZM2G141277 or GRMZM2G151967 or GRMZM2G050201 or AC196779.3_FGP003 or GRMZM2G050201 or GRMZM2G103526 or GRMZM2G050201 or GRMZM2G371793 or GRMZM2G050201 or GRMZM2G001508 or GRMZM2G050201 or GRMZM2G077466 or GRMZM2G050201 or GRMZM2G404769 or GRMZM2G050201 or GRMZM2G014193 or GRMZM2G050201 or GRMZM2G141584 or GRMZM2G050201 or GRMZM2G109071 or GRMZM2G050201 or GRMZM2G111425 or GRMZM2G050201 or GRMZM5G839422 or GRMZM2G050201 or GRMZM2G097533 or GRMZM2G050201 or GRMZM2G057140 or GRMZM2G050201 or GRMZM2G093101 or GRMZM2G050201 or AC202435.3_FGP003 or GRMZM2G050201 or GRMZM2G152447 or GRMZM2G050201 or GRMZM2G152477 or GRMZM2G050201 or GRMZM2G017223 or GRMZM2G050201 or GRMZM2G454018 or GRMZM2G050201 or GRMZM2G174549 or GRMZM2G050201 or GRMZM2G022997 or GRMZM2G050201 or GRMZM2G351232 or GRMZM2G050201 or GRMZM2G151967 or AC196779.3_FGP003 or GRMZM2G103526 or AC196779.3_FGP003 or GRMZM2G371793 or AC196779.3_FGP003 or GRMZM2G001508 or AC196779.3_FGP003 or GRMZM2G077466 or AC196779.3_FGP003 or GRMZM2G404769 or AC196779.3_FGP003 or GRMZM2G014193 or AC196779.3_FGP003 or GRMZM2G141584 or AC196779.3_FGP003 or GRMZM2G109071 or AC196779.3_FGP003 or GRMZM2G111425 or AC196779.3_FGP003 or GRMZM5G839422 or AC196779.3_FGP003 or GRMZM2G097533 or AC196779.3_FGP003 or GRMZM2G057140 or AC196779.3_FGP003 or GRMZM2G093101 or AC196779.3_FGP003 or AC202435.3_FGP003 or AC196779.3_FGP003 or GRMZM2G152447 or AC196779.3_FGP003 or GRMZM2G152477 or AC196779.3_FGP003 or GRMZM2G017223 or AC196779.3_FGP003 or GRMZM2G454018 or AC196779.3_FGP003 or GRMZM2G174549 or AC196779.3_FGP003 or GRMZM2G022997 or AC196779.3_FGP003 or GRMZM2G351232 or AC196779.3_FGP003 or GRMZM2G151967 or GRMZM2G103526 or GRMZM2G371793 or GRMZM2G103526 or GRMZM2G001508 or GRMZM2G103526 or GRMZM2G077466 or GRMZM2G103526 or GRMZM2G404769 or GRMZM2G103526 or GRMZM2G014193 or GRMZM2G103526 or GRMZM2G141584 or GRMZM2G103526 or GRMZM2G109071 or GRMZM2G103526 or GRMZM2G111425 or GRMZM2G103526 or GRMZM5G839422 or GRMZM2G103526 or GRMZM2G097533 or GRMZM2G103526 or GRMZM2G057140 or GRMZM2G103526 or GRMZM2G093101 or GRMZM2G103526 or AC202435.3_FGP003 or GRMZM2G103526 or GRMZM2G152447 or GRMZM2G103526 or GRMZM2G152477 or GRMZM2G103526 or GRMZM2G017223 or GRMZM2G103526 or GRMZM2G454018 or GRMZM2G103526 or GRMZM2G174549 or GRMZM2G103526 or GRMZM2G022997 or GRMZM2G103526 or GRMZM2G351232 or GRMZM2G103526 or GRMZM2G151967 or GRMZM2G371793 or GRMZM2G001508 or GRMZM2G371793 or GRMZM2G077466 or GRMZM2G371793 or GRMZM2G404769 or GRMZM2G371793 or GRMZM2G014193 or GRMZM2G371793 or GRMZM2G141584 or GRMZM2G371793 or GRMZM2G109071 or GRMZM2G371793 or GRMZM2G111425 or GRMZM2G371793 or GRMZM5G839422 or GRMZM2G371793 or GRMZM2G097533 or GRMZM2G371793 or GRMZM2G057140 or GRMZM2G371793 or GRMZM2G093101 or GRMZM2G371793 or AC202435.3_FGP003 or GRMZM2G371793 or GRMZM2G152447 or GRMZM2G371793 or GRMZM2G152477 or GRMZM2G371793 or GRMZM2G017223 or GRMZM2G371793 or GRMZM2G454018 or GRMZM2G371793 or GRMZM2G174549 or GRMZM2G371793 or GRMZM2G022997 or GRMZM2G371793 or GRMZM2G351232 or GRMZM2G371793 or GRMZM2G151967 or GRMZM2G001508 or GRMZM2G077466 or GRMZM2G001508 or GRMZM2G404769 or GRMZM2G001508 or GRMZM2G014193 or GRMZM2G001508 or GRMZM2G141584 or GRMZM2G001508 or GRMZM2G109071 or GRMZM2G001508 or GRMZM2G111425 or GRMZM2G001508 or GRMZM5G839422 or GRMZM2G001508 or GRMZM2G097533 or GRMZM2G001508 or GRMZM2G057140 or GRMZM2G001508 or GRMZM2G093101 or GRMZM2G001508 or AC202435.3_FGP003 or GRMZM2G001508 or GRMZM2G152447 or GRMZM2G001508 or GRMZM2G152477 or GRMZM2G001508 or GRMZM2G017223 or GRMZM2G001508 or GRMZM2G454018 or GRMZM2G001508 or GRMZM2G174549 or GRMZM2G001508 or GRMZM2G022997 or GRMZM2G001508 or GRMZM2G351232 or GRMZM2G001508 or GRMZM2G151967 or GRMZM2G077466 or GRMZM2G404769 or GRMZM2G077466 or GRMZM2G014193 or GRMZM2G077466 or GRMZM2G141584 or GRMZM2G077466 or GRMZM2G109071 or GRMZM2G077466 or GRMZM2G111425 or GRMZM2G077466 or GRMZM5G839422 or GRMZM2G077466 or GRMZM2G097533 or GRMZM2G077466 or GRMZM2G057140 or GRMZM2G077466 or GRMZM2G093101 or GRMZM2G077466 or AC202435.3_FGP003 or GRMZM2G077466 or GRMZM2G152447 or GRMZM2G077466 or GRMZM2G152477 or GRMZM2G077466 or GRMZM2G017223 or GRMZM2G077466 or GRMZM2G454018 or GRMZM2G077466 or GRMZM2G174549 or GRMZM2G077466 or GRMZM2G022997 or GRMZM2G077466 or GRMZM2G351232 or GRMZM2G077466 or GRMZM2G151967 or GRMZM2G404769 or GRMZM2G014193 or GRMZM2G404769 or GRMZM2G141584 or GRMZM2G404769 or GRMZM2G109071 or GRMZM2G404769 or GRMZM2G111425 or GRMZM2G404769 or GRMZM5G839422 or GRMZM2G404769 or GRMZM2G097533 or GRMZM2G404769 or GRMZM2G057140 or GRMZM2G404769 or GRMZM2G093101 or GRMZM2G404769 or AC202435.3_FGP003 or GRMZM2G404769 or GRMZM2G152447 or GRMZM2G404769 or GRMZM2G152477 or GRMZM2G404769 or GRMZM2G017223 or GRMZM2G404769 or GRMZM2G454018 or GRMZM2G404769 or GRMZM2G174549 or GRMZM2G404769 or GRMZM2G022997 or GRMZM2G404769 or GRMZM2G351232 or GRMZM2G404769 or GRMZM2G151967 or GRMZM2G014193 or GRMZM2G141584 or GRMZM2G014193 or GRMZM2G109071 or GRMZM2G014193 or GRMZM2G111425 or GRMZM2G014193 or GRMZM5G839422 or GRMZM2G014193 or GRMZM2G097533 or GRMZM2G014193 or GRMZM2G057140 or GRMZM2G014193 or GRMZM2G093101 or GRMZM2G014193 or AC202435.3_FGP003 or GRMZM2G014193 or GRMZM2G152447 or GRMZM2G014193 or GRMZM2G152477 or GRMZM2G014193 or GRMZM2G017223 or GRMZM2G014193 or GRMZM2G454018 or GRMZM2G014193 or GRMZM2G174549 or GRMZM2G014193 or GRMZM2G022997 or GRMZM2G014193 or GRMZM2G351232 or GRMZM2G014193 or GRMZM2G151967 or GRMZM2G141584 or GRMZM2G109071 or GRMZM2G141584 or GRMZM2G111425 or GRMZM2G141584 or GRMZM5G839422 or GRMZM2G141584 or GRMZM2G097533 or GRMZM2G141584 or GRMZM2G057140 or GRMZM2G141584 or GRMZM2G093101 or GRMZM2G141584 or AC202435.3_FGP003 or GRMZM2G141584 or GRMZM2G152447 or GRMZM2G141584 or GRMZM2G152477 or GRMZM2G141584 or GRMZM2G017223 or GRMZM2G141584 or GRMZM2G454018 or GRMZM2G141584 or GRMZM2G174549 or GRMZM2G141584 or GRMZM2G022997 or GRMZM2G141584 or GRMZM2G351232 or GRMZM2G141584 or GRMZM2G151967 or GRMZM2G109071 or GRMZM2G111425 or GRMZM2G109071 or GRMZM5G839422 or GRMZM2G109071 or GRMZM2G097533 or GRMZM2G109071 or GRMZM2G057140 or GRMZM2G109071 or GRMZM2G093101 or GRMZM2G109071 or AC202435.3_FGP003 or GRMZM2G109071 or GRMZM2G152447 or GRMZM2G109071 or GRMZM2G152477 or GRMZM2G109071 or GRMZM2G017223 or GRMZM2G109071 or GRMZM2G454018 or GRMZM2G109071 or GRMZM2G174549 or GRMZM2G109071 or GRMZM2G022997 or GRMZM2G109071 or GRMZM2G351232 or GRMZM2G109071 or GRMZM2G151967 or GRMZM2G111425 or GRMZM5G839422 or GRMZM2G111425 or GRMZM2G097533 or GRMZM2G111425 or GRMZM2G057140 or GRMZM2G111425 or GRMZM2G093101 or GRMZM2G111425 or AC202435.3_FGP003 or GRMZM2G111425 or GRMZM2G152447 or GRMZM2G111425 or GRMZM2G152477 or GRMZM2G111425 or GRMZM2G017223 or GRMZM2G111425 or GRMZM2G454018 or GRMZM2G111425 or GRMZM2G174549 or GRMZM2G111425 or GRMZM2G022997 or GRMZM2G111425 or GRMZM2G351232 or GRMZM2G111425 or GRMZM2G151967 or GRMZM5G839422 or GRMZM2G097533 or GRMZM5G839422 or GRMZM2G057140 or GRMZM5G839422 or GRMZM2G093101 or GRMZM5G839422 or AC202435.3_FGP003 or GRMZM5G839422 or GRMZM2G152447 or GRMZM5G839422 or GRMZM2G152477 or GRMZM5G839422 or GRMZM2G017223 or GRMZM5G839422 or GRMZM2G454018 or GRMZM5G839422 or GRMZM2G174549 or GRMZM5G839422 or GRMZM2G022997 or GRMZM5G839422 or GRMZM2G351232 or GRMZM5G839422 or GRMZM2G151967 or GRMZM2G097533 or GRMZM2G057140 or GRMZM2G097533 or GRMZM2G093101 or GRMZM2G097533 or AC202435.3_FGP003 or GRMZM2G097533 or GRMZM2G152447 or GRMZM2G097533 or GRMZM2G152477 or GRMZM2G097533 or GRMZM2G017223 or GRMZM2G097533 or GRMZM2G454018 or GRMZM2G097533 or GRMZM2G174549 or GRMZM2G097533 or GRMZM2G022997 or GRMZM2G097533 or GRMZM2G351232 or GRMZM2G097533 or GRMZM2G151967 or GRMZM2G057140 or GRMZM2G093101 or GRMZM2G057140 or AC202435.3_FGP003 or GRMZM2G057140 or GRMZM2G152447 or GRMZM2G057140 or GRMZM2G152477 or GRMZM2G057140 or GRMZM2G017223 or GRMZM2G057140 or GRMZM2G454018 or GRMZM2G057140 or GRMZM2G174549 or GRMZM2G057140 or GRMZM2G022997 or GRMZM2G057140 or GRMZM2G351232 or GRMZM2G057140 or GRMZM2G151967 or GRMZM2G093101 or AC202435.3_FGP003 or GRMZM2G093101 or GRMZM2G152447 or GRMZM2G093101 or GRMZM2G152477 or GRMZM2G093101 or GRMZM2G017223 or GRMZM2G093101 or GRMZM2G454018 or GRMZM2G093101 or GRMZM2G174549 or GRMZM2G093101 or GRMZM2G022997 or GRMZM2G093101 or GRMZM2G351232 or GRMZM2G093101 or GRMZM2G151967 or AC202435.3_FGP003 or GRMZM2G152447 or AC202435.3_FGP003 or GRMZM2G152477 or AC202435.3_FGP003 or GRMZM2G017223 or AC202435.3_FGP003 or GRMZM2G454018 or AC202435.3_FGP003 or GRMZM2G174549 or AC202435.3_FGP003 or GRMZM2G022997 or AC202435.3_FGP003 or GRMZM2G351232 or AC202435.3_FGP003 or GRMZM2G151967 or GRMZM2G152447 or GRMZM2G152477 or GRMZM2G152447 or GRMZM2G017223 or GRMZM2G152447 or GRMZM2G454018 or GRMZM2G152447 or GRMZM2G174549 or GRMZM2G152447 or GRMZM2G022997 or GRMZM2G152447 or GRMZM2G351232 or GRMZM2G152447 or GRMZM2G151967 or GRMZM2G152477 or GRMZM2G017223 or GRMZM2G152477 or GRMZM2G454018 or GRMZM2G152477 or GRMZM2G174549 or GRMZM2G152477 or GRMZM2G022997 or GRMZM2G152477 or GRMZM2G351232 or GRMZM2G152477 or GRMZM2G151967 or GRMZM2G017223 or GRMZM2G454018 or GRMZM2G017223 or GRMZM2G174549 or GRMZM2G017223 or GRMZM2G022997 or GRMZM2G017223 or GRMZM2G351232 or GRMZM2G017223 or GRMZM2G151967 or GRMZM2G454018 or GRMZM2G174549 or GRMZM2G454018 or GRMZM2G022997 or GRMZM2G454018 or GRMZM2G351232 or GRMZM2G454018 or GRMZM2G151967 or GRMZM2G174549 or GRMZM2G022997 or GRMZM2G174549 or GRMZM2G351232 or GRMZM2G174549 or GRMZM2G151967 or GRMZM2G022997 or GRMZM2G351232 or GRMZM2G022997 or GRMZM2G151967 or GRMZM2G351232 or GRMZM2G151967